L-serine degradation in an organism or community that the file does not name
Subsystem of Mada106 (Talon-Jost/SynCom), a genome-scale metabolic model of an organism or community that the file does not name. It holds 3 reactions and 1 gene.

1. L-serine ammonia-lyase (rxn00165_c0), EC 4.3.1.17, 4.2.1.13
   L-Serine → Pyruvate + NH3  (cytosol)
   Genes: gnl_DSMZ_unitig_0_quiver_consensus_2881972_2883156
   KEGG R00220, R00223; MetaNetX MNXR104339

2. L-Serine hydro-lyase (deaminating) (rxn00426_c0), EC 4.3.1.17, 4.2.1.13
   L-Serine ⇌ H2O + Dehydroalanine  (cytosol)
   KEGG R00590; MetaNetX MNXR104344

3. 2-Aminoacrylate aminohydrolase (rxn14245_c0), EC 4.3.1.17, 4.2.1.13
   H2O + Dehydroalanine → Pyruvate + NH3  (cytosol)
   KEGG R08698; MetaNetX MNXR94778